One subsystem of 45067.5 (emmamglass/PATHGENN), a genome-scale metabolic model of Legionella lansingensis: 11 reactions and 13 genes.
The model file names no subsystems; reactions are grouped by the subsystem or pathway that their identifiers have in BiGG, VMH, KEGG or MetaCyc, so a group may be only a fragment of its pathway.
Gene identifiers with a prefix, such as bmk:DM80_94, appear to be sequence matches in KEGG and can belong to other species.

1. 2-Pyrone-4,6-dicarboxylate lactonohydrolase, EC 3.1.1.57
   2-Pyrone-4,6-dicarboxylate + H2O <-> H+ + 4-Carboxy-2-hydroxyhexa-2,4-dienedioate  (cytosol)
   Genes: bmk:DM80_94

2. 2,5-Dihydro-5-oxofuran-2-acetate lyase (decyclizing), EC 5.5.1.1
   cis,cis-Muconate + H+ <-> (+)-Muconolactone  (cytosol)
   Genes: cgl:NCgl2318

3. 4-Carboxymuconolactone carboxy-lyase, EC 4.1.1.44
   4-Carboxymuconolactone + H+ -> 3-oxoadipate-enol-lactone + CO2  (cytosol)
   Genes: llg:44548918_02636 or fad:CDH04_06500 or amq:AMETH_1373

4. 4-Carboxymethylbut-3-en-4-olide enol-lactonohydrolase, EC 3.1.1.24
   3-oxoadipate-enol-lactone + H2O <-> 3-Oxoadipate + H+  (cytosol)
   Genes: nja:NSJP_0404 or bph:Bphy_0193

5. 3-hydroxypimeloyl-CoA:NAD+ oxidoreductase, EC 1.1.1.259
   3-Hydroxypimelyl-CoA + NAD <-> 3-Ketopimelyl-CoA + NADH + H+  (cytosol)
   Genes: llg:44548918_01189 or llg:44548918_01115

6. dicarboxylate 3oxoacyl-coa thiolase (c7:0), EC 2.3.1.-
   3-Ketopimelyl-CoA + CoA <-> Acetyl-CoA + Glutaryl-CoA  (cytosol)
   Genes: llg:44548918_01116

7. Catechol:oxygen 2,3-oxidoreductase(decyclizing), EC 1.13.11.2
   Catechol + O2 -> 2-Hydroxymuconic semialdehyde + H+  (cytosol)
   Genes: mmyr:MXMO3_00061

8. 2-Hydroxymuconate-Semialdehyde Formylhydrolase, EC 3.7.1.9
   2-Hydroxymuconic semialdehyde + H2O -> Formate + H+ + Oxopent-4-enoate  (cytosol)
   Genes: acib:ACBT_0256

9. 2,3-dihydroxybenzenesulfonate 2,3-dioxygenase, EC 1.13.11.2
   3-Sulfocatechol + H2O + O2 -> 2-Hydroxymuconate + 2 H+ + Sulfite  (cytosol)
   Genes: mmyr:MXMO3_00061

10. 4-Hydroxy-4-Methyl-2-Oxoglutarate Pyruvate-Lyase (Pyruvate-Forming), EC 4.1.3.17
   Parapyruvate <-> 2 Pyruvate  (cytosol)
   Genes: nbr:O3I_034050

11. 4-Carboxy-4-Hydroxy-2-Oxoadipate Oxaloacetate-Lyase (Pyruvate-Forming), EC 4.1.3.17
   4-Carboxy-4-hydroxy-2-oxoadipate <-> Pyruvate + Oxaloacetate  (cytosol)
   Genes: nbr:O3I_034050

Subsystem: Benzoate degradation